A KEGG organism pathway
Organism: Paramormyrops kingsleyae (Eukaryotes > Animals > Fishes > other Teleostei)
Projected from a reference pathway through KEGG orthologs, so not all of it need apply to this organism.

Reaction sequence 1:
1) Glycine => 5-Aminolevulinate. Succinyl-CoA + Glycine <=> 5-Aminolevulinate + CoA + CO2 (R00830, EC 2.3.1.37). Catalysed by 5-aminolevulinate synthase: alas1 (111837570), 111840350, alas2 (111844758).
2) 5-Aminolevulinate => Porphobilinogen. 2 5-Aminolevulinate <=> Porphobilinogen + 2 H2O (R00036, EC 4.2.1.24). Catalysed by porphobilinogen synthase: alad (111847457).
3) Porphobilinogen => Hydroxymethylbilane. 4 Porphobilinogen + H2O <=> Hydroxymethylbilane + 4 Ammonia (R00084, EC 2.5.1.61). Catalysed by hydroxymethylbilane synthase: hmbs (111833822), 111846256.
4) Hydroxymethylbilane => Uroporphyrinogen III. Hydroxymethylbilane <=> Uroporphyrinogen III + H2O (R03165, EC 4.2.1.75). Catalysed by uroporphyrinogen-III synthase: uros (111853752).
5) Uroporphyrinogen III => Coproporphyrinogen III. Uroporphyrinogen III <=> Coproporphyrinogen III + 4 CO2 (R03197, EC 4.1.1.37). Catalysed by uroporphyrinogen decarboxylase: urod (111846012).
6) Coproporphyrinogen III => Protoporphyrinogen IX. Coproporphyrinogen III + Oxygen <=> Protoporphyrinogen IX + 2 CO2 + 2 H2O (R03220, EC 1.3.3.3). Catalysed by coproporphyrinogen III oxidase: cpox (111845391).
7) Protoporphyrinogen IX => Protoporphyrin. Protoporphyrinogen IX + 3 Oxygen <=> Protoporphyrin + 3 Hydrogen peroxide (R03222, EC 1.3.3.4). Catalysed by protoporphyrinogen/coproporphyrinogen III oxidase: ppox (111835632).
8) Protoporphyrin => Heme. Protoporphyrin + Fe2+ <=> Heme + 2 H+ (R00310, EC 4.98.1.1). Catalysed by protoporphyrin/coproporphyrin ferrochelatase: fech (111857322).

Reaction sequence 2:
1) L-Tryptophan => L-Formylkynurenine. L-Tryptophan + Oxygen <=> L-Formylkynurenine (R00678, EC 1.13.11.11, 1.13.11.52). Catalysed by tryptophan 2,3-dioxygenase: 111833545, 111837381; indoleamine 2,3-dioxygenase: ido1 (111838843), 111842017, 111842059, 111849886.
2) L-Formylkynurenine => L-Kynurenine. L-Formylkynurenine + H2O <=> Formate + L-Kynurenine (R01959, EC 3.5.1.9). Catalysed by arylformamidase: afmid (111846606).
3) L-Kynurenine => 3-Hydroxy-L-kynurenine. L-Kynurenine + Oxygen + NADPH + H+ <=> 3-Hydroxy-L-kynurenine + NADP+ + H2O (R01960, EC 1.14.13.9). Catalysed by kynurenine 3-monooxygenase: kmo (111850386).
4) 3-Hydroxy-L-kynurenine => 3-Hydroxyanthranilate. 3-Hydroxy-L-kynurenine + H2O <=> 3-Hydroxyanthranilate + L-Alanine (R02668, EC 3.7.1.3). Catalysed by kynureninase: kynu (111846110).
5) 3-Hydroxyanthranilate => 2-Amino-3-carboxymuconate semialdehyde. 3-Hydroxyanthranilate + Oxygen <=> 2-Amino-3-carboxymuconate semialdehyde (R02665, EC 1.13.11.6). Catalysed by 3-hydroxyanthranilate 3,4-dioxygenase: haao (111839958).
6) 2-Amino-3-carboxymuconate semialdehyde => Quinolinate. Quinolinate + H2O <=> 2-Amino-3-carboxymuconate semialdehyde (R04293). Non-enzymatic.
7) Quinolinate => Nicotinate D-ribonucleotide. Nicotinate D-ribonucleotide + Diphosphate + CO2 <=> Quinolinate + 5-Phospho-alpha-D-ribose 1-diphosphate (R03348, EC 2.4.2.19). Catalysed by nicotinate-nucleotide pyrophosphorylase (carboxylating): qprt (111850819).
8) Nicotinate D-ribonucleotide => Deamino-NAD+. ATP + Nicotinate D-ribonucleotide <=> Diphosphate + Deamino-NAD+ (R03005, EC 2.7.7.1, 2.7.7.18). Catalysed by nicotinamide mononucleotide adenylyltransferase: nmnat1 (111834390), 111840237, nmnat3 (111847556), nmnat2 (111847671), 111855645.
9) Deamino-NAD+ => NAD+. ATP + Deamino-NAD+ + L-Glutamine + H2O <=> AMP + Diphosphate + NAD+ + L-Glutamate (R00257, EC 6.3.5.1). Catalysed by NAD+ synthase (glutamine-hydrolysing): nadsyn1 (111848058).

Reaction sequence 3 (genes listed for only part of it):
1) 4-Hydroxybenzoate + all-trans-Polyprenyl diphosphate => 4-Hydroxy-3-polyprenylbenzoate. all-trans-Polyprenyl diphosphate + 4-Hydroxybenzoate <=> 4-Hydroxy-3-polyprenylbenzoate + Diphosphate (R05000, EC 2.5.1.39). Catalysed by 4-hydroxybenzoate polyprenyltransferase: coq2 (111838366).
2) 4-Hydroxy-3-polyprenylbenzoate => 3,4-Dihydroxy-5-polyprenylbenzoate. 4-Hydroxy-3-polyprenylbenzoate + 2 Reduced [2Fe-2S] ferredoxin + Oxygen + 2 H+ <=> 3,4-Dihydroxy-5-polyprenylbenzoate + 2 Oxidized [2Fe-2S] ferredoxin + H2O (R08770, EC 1.14.15.45). Catalysed by 4-hydroxy-3-polyprenylbenzoate 5-hydroxylase / 2-methoxy-6-polyprenylphenol 4-hydroxylase: coq6 (111852430).
3) 3,4-Dihydroxy-5-polyprenylbenzoate => 3-Methoxy-4-hydroxy-5-polyprenylbenzoate. 3,4-Dihydroxy-5-polyprenylbenzoate + S-Adenosyl-L-methionine <=> 3-Methoxy-4-hydroxy-5-polyprenylbenzoate + S-Adenosyl-L-homocysteine (R08771, EC 2.1.1.114). Catalysed by polyprenyldihydroxybenzoate methyltransferase / 3-demethylubiquinol 3-O-methyltransferase: coq3 (111844517).
4) 3-Methoxy-4-hydroxy-5-polyprenylbenzoate => 2-Polyprenyl-6-methoxyphenol. 3-Methoxy-4-hydroxy-5-polyprenylbenzoate <=> 2-Polyprenyl-6-methoxyphenol + CO2 (R08772, EC 4.1.1.130). Catalysed by 4-hydroxy-3-methoxy-5-polyprenylbenzoate decarboxylase: coq4 (111848553).
5) 2-Polyprenyl-6-methoxyphenol => 2-Methoxy-6-all-trans-polyprenyl-1,4-benzoquinol. 2-Polyprenyl-6-methoxyphenol + 2 Reduced [2Fe-2S] ferredoxin + Oxygen + 2 H+ <=> 2-Methoxy-6-all-trans-polyprenyl-1,4-benzoquinol + 2 Oxidized [2Fe-2S] ferredoxin + H2O (R13426, EC 1.14.15.46). Catalysed by 4-hydroxy-3-polyprenylbenzoate 5-hydroxylase / 2-methoxy-6-polyprenylphenol 4-hydroxylase: coq6.
6) 2-Methoxy-6-all-trans-polyprenyl-1,4-benzoquinol => 5-Methoxy-2-methyl-3-(all-trans-polyprenyl)benzene-1,4-diol. S-Adenosyl-L-methionine + 2-Methoxy-6-all-trans-polyprenyl-1,4-benzoquinol <=> S-Adenosyl-L-homocysteine + 5-Methoxy-2-methyl-3-(all-trans-polyprenyl)benzene-1,4-diol (R09737, EC 2.1.1.201). Catalysed by 2-methoxy-6-polyprenyl-1,4-benzoquinol methylase: coq5 (111844148).
7) 5-Methoxy-2-methyl-3-(all-trans-polyprenyl)benzene-1,4-diol => 2-Polyprenyl-3-methyl-6-methoxy-1,4-benzoquinone. Reaction R13456. No gene is listed for this step.
8) 2-Polyprenyl-3-methyl-6-methoxy-1,4-benzoquinone => 2-Polyprenyl-3-methyl-5-hydroxy-6-methoxy-1,4-benzoquinone. 2-Polyprenyl-3-methyl-6-methoxy-1,4-benzoquinone + NADH + Oxygen <=> 2-Polyprenyl-3-methyl-5-hydroxy-6-methoxy-1,4-benzoquinone + NAD+ + H2O (R13408, EC 1.14.13.253). Catalysed by 3-demethoxyubiquinone 3-hydroxylase (NADH): coq7 (111850855).
9) 2-Polyprenyl-3-methyl-5-hydroxy-6-methoxy-1,4-benzoquinone => Ubiquinone. 2-Polyprenyl-3-methyl-5-hydroxy-6-methoxy-1,4-benzoquinone + S-Adenosyl-L-methionine <=> Ubiquinone + S-Adenosyl-L-homocysteine (R08781, EC 2.1.1.64). Catalysed by polyprenyldihydroxybenzoate methyltransferase / 3-demethylubiquinol 3-O-methyltransferase: coq3.

Reaction sequence 4:
1) IMP => N6-(1,2-Dicarboxyethyl)-AMP. GTP + IMP + L-Aspartate <=> GDP + Orthophosphate + N6-(1,2-Dicarboxyethyl)-AMP (R01135, EC 6.3.4.4). Catalysed by adenylosuccinate synthase: adss1 (111838924), adss2l (111843750), adss2 (111852345).
2) N6-(1,2-Dicarboxyethyl)-AMP => AMP. N6-(1,2-Dicarboxyethyl)-AMP <=> Fumarate + AMP (R01083, EC 4.3.2.2). Catalysed by adenylosuccinate lyase: adsl (111835969).
3) AMP => ADP. ATP + AMP <=> 2 ADP (R00127, EC 2.7.4.3). Catalysed by adenylate kinase: ak4 (111834868), ak8 (111842664), ak5l (111842704), ak1 (111843470), ak5 (111846039), ak2 (111854320), ak7b (111856249); adenylate kinase: ak6 (111850301); adenylate/nucleoside-diphosphate kinase: ak9 (111856424). Alternatively: Nucleoside triphosphate + AMP <=> NDP + ADP (R00333, EC 2.7.4.10). Catalysed by nucleoside-triphosphate--adenylate kinase: ak3 (111854175).
4) ADP => ATP. ATP + NDP <=> ADP + Nucleoside triphosphate (R00331, EC 2.7.4.6). Catalysed by nucleoside-diphosphate kinase: nme2a (111833193), 111836873, nme6 (111837775), 111841915, 111843268, nme7 (111856258); adenylate/nucleoside-diphosphate kinase: ak9.

Reaction sequence 5:
1) UMP <=> UDP. ATP + UMP <=> ADP + UDP (R00158, EC 2.7.4.14). Catalysed by UMP-CMP kinase: cmpk1 (111836628), 111860341; UMP-CMP kinase 2, mitochondrial: cmpk2 (111857881).
2) UDP <=> UTP. ATP + UDP <=> ADP + UTP (R00156, EC 2.7.4.6). Catalysed by nucleoside-diphosphate kinase: nme2a, 111836873, nme6, 111841915, 111843268, nme7; adenylate/nucleoside-diphosphate kinase: ak9.
3) UTP => CTP. ATP + UTP + Ammonia <=> ADP + Orthophosphate + CTP (R00571, EC 6.3.4.2). Catalysed by CTP synthase: ctps1 (111841690). Alternatively: ATP + UTP + L-Glutamine + H2O <=> ADP + Orthophosphate + CTP + L-Glutamate (R00573, EC 6.3.4.2). Catalysed by CTP synthase: ctps1.
4) CTP <=> CDP. ATP + CDP <=> ADP + CTP (R00570, EC 2.7.4.6). Catalysed by nucleoside-diphosphate kinase: nme2a, 111836873, nme6, 111841915, 111843268, nme7; adenylate/nucleoside-diphosphate kinase: ak9.

Reaction sequence 6:
1) Tetrahydrofolate => 5,10-Methylenetetrahydrofolate. 5,10-Methylenetetrahydrofolate + Glycine + H2O <=> Tetrahydrofolate + L-Serine (R00945, EC 2.1.2.1). Catalysed by glycine hydroxymethyltransferase: shmt2 (111835308), shmt1 (111849189).
2) 5,10-Methylenetetrahydrofolate <=> 5,10-Methenyltetrahydrofolate. 5,10-Methylenetetrahydrofolate + NADP+ <=> 5,10-Methenyltetrahydrofolate + NADPH (R01220, EC 1.5.1.5). Catalysed by methylenetetrahydrofolate dehydrogenase (NADP+) / methenyltetrahydrofolate cyclohydrolase / formyltetrahydrofolate synthetase: mthfd1b (111838814). Alternatively: 5,10-Methylenetetrahydrofolate + NAD+ <=> 5,10-Methenyltetrahydrofolate + NADH (R01218, EC 1.5.1.15). Catalysed by methylenetetrahydrofolate dehydrogenase(NAD+) / 5,10-methenyltetrahydrofolate cyclohydrolase: 111855437, mthfd2 (111860038).
3) 5,10-Methenyltetrahydrofolate <=> 10-Formyltetrahydrofolate. 5,10-Methenyltetrahydrofolate + H2O <=> 10-Formyltetrahydrofolate + H+ (R01655, EC 3.5.4.9). Catalysed by methylenetetrahydrofolate dehydrogenase (NADP+) / methenyltetrahydrofolate cyclohydrolase / formyltetrahydrofolate synthetase: mthfd1b; methylenetetrahydrofolate dehydrogenase(NAD+) / 5,10-methenyltetrahydrofolate cyclohydrolase: 111855437, mthfd2.
4) 10-Formyltetrahydrofolate => Tetrahydrofolate. Tetrahydrofolate + Formate + ATP <=> ADP + Orthophosphate + 10-Formyltetrahydrofolate (R00943, EC 6.3.4.3). Catalysed by methylenetetrahydrofolate dehydrogenase (NADP+) / methenyltetrahydrofolate cyclohydrolase / formyltetrahydrofolate synthetase: mthfd1b; monofunctional C1-tetrahydrofolate synthase, mitochondrial: mthfd1l (111856751).

Reaction sequence 7:
1) Pantothenate => D-4'-Phosphopantothenate. ATP + Pantothenate <=> ADP + D-4'-Phosphopantothenate (R03018, EC 2.7.1.33). Catalysed by type II pantothenate kinase: pank2 (111835572), pank1 (111853743), 111855515.
2) D-4'-Phosphopantothenate => (R)-4'-Phosphopantothenoyl-L-cysteine. ATP + D-4'-Phosphopantothenate + L-Cysteine <=> AMP + Diphosphate + (R)-4'-Phosphopantothenoyl-L-cysteine (R04230, EC 6.3.2.51). Catalysed by phosphopantothenate---cysteine ligase (ATP): ppcs (111857030).
3) (R)-4'-Phosphopantothenoyl-L-cysteine => Pantetheine 4'-phosphate. (R)-4'-Phosphopantothenoyl-L-cysteine <=> Pantetheine 4'-phosphate + CO2 (R03269, EC 4.1.1.36). Catalysed by phosphopantothenoylcysteine decarboxylase: ppcdc (111843535).
4) Pantetheine 4'-phosphate => Dephospho-CoA. ATP + Pantetheine 4'-phosphate <=> Diphosphate + Dephospho-CoA (R03035, EC 2.7.7.3). Catalysed by phosphopantetheine adenylyltransferase / dephospho-CoA kinase: coasy (111842569).
5) Dephospho-CoA => CoA. ATP + Dephospho-CoA <=> ADP + CoA (R00130, EC 2.7.1.24). Catalysed by dephospho-CoA kinase: dcakd (111842521); phosphopantetheine adenylyltransferase / dephospho-CoA kinase: coasy.

Reaction sequence 8:
1) GTP => (8S)-3',8-Cyclo-7,8-dihydroguanosine 5'-triphosphate. GTP + S-Adenosyl-L-methionine + Reduced acceptor <=> (8S)-3',8-Cyclo-7,8-dihydroguanosine 5'-triphosphate + 5'-Deoxyadenosine + L-Methionine + Acceptor (R09394, EC 4.1.99.22). Catalysed by GTP 3',8-cyclase / cyclic pyranopterin monophosphate synthase: mocs1 (111833912).
2) (8S)-3',8-Cyclo-7,8-dihydroguanosine 5'-triphosphate => Precursor Z. (8S)-3',8-Cyclo-7,8-dihydroguanosine 5'-triphosphate + H2O <=> Precursor Z + Diphosphate (R11372, EC 4.6.1.17). Catalysed by GTP 3',8-cyclase / cyclic pyranopterin monophosphate synthase: mocs1.
3) Precursor Z => Molybdopterin. Precursor Z + 2 Thiocarboxy-[sulfur-carrier protein] <=> Molybdopterin + 2 Sulfur-carrier protein (R09395, EC 2.8.1.12). Catalysed by molybdopterin synthase catalytic subunit: 111849841.
4) Molybdopterin => Adenylated molybdopterin. ATP + Molybdopterin <=> Diphosphate + Adenylated molybdopterin (R09726, EC 2.7.7.75). Catalysed by gephyrin: gphna (111850910), gphnb (111858984).
5) Adenylated molybdopterin => Molybdoenzyme molybdenum cofactor. Adenylated molybdopterin + Molybdate <=> Molybdoenzyme molybdenum cofactor + AMP + H2O (R09735, EC 2.10.1.1). Catalysed by gephyrin: gphna, gphnb.

Reaction sequence 9:
1) Octanoyl-[acp] => [Glycine cleavage system H]-N6-octanoyl-L-lysine. Octanoyl-[acp] + Glycine cleavage system H <=> [Glycine cleavage system H]-N6-octanoyl-L-lysine + Acyl-carrier protein (R12428, EC 2.3.1.181). Catalysed by lipoyl(octanoyl) transferase 2: lipt2 (111837958).
2) [Glycine cleavage system H]-N6-octanoyl-L-lysine => Dihydrolipoylprotein. [Glycine cleavage system H]-N6-octanoyl-L-lysine + [Fe-S] cluster scaffold protein carrying a [4Fe-4S]2+ cluster + 2 S-Adenosyl-L-methionine + 2 Reduced [2Fe-2S] ferredoxin + 8 H+ <=> Dihydrolipoylprotein + [Fe-S] cluster scaffold protein + 2 Hydrogen sulfide + 4 Fe2+ + 2 L-Methionine + 2 5'-Deoxyadenosine + 2 Oxidized [2Fe-2S] ferredoxin (R12424, EC 2.8.1.8). Catalysed by lipoyl synthase: lias (111853080).
3) Dihydrolipoylprotein => Enzyme N6-(dihydrolipoyl)lysine. Dihydrolipoylprotein + Lipoyl-carrier protein E2 <=> Glycine cleavage system H + Enzyme N6-(dihydrolipoyl)lysine (R12432, EC 2.3.1.204). Catalysed by lipoyltransferase 1: lipt1 (111834152).

Reaction sequence 10:
1) L-Glutamate => gamma-L-Glutamyl-L-cysteine. ATP + L-Glutamate + L-Cysteine <=> ADP + Orthophosphate + gamma-L-Glutamyl-L-cysteine (R00894, EC 6.3.2.2). Catalysed by glutamate---cysteine ligase catalytic subunit: gclc (111852815); glutamate---cysteine ligase regulatory subunit: gclm (111848952).
2) gamma-L-Glutamyl-L-cysteine => Glutathione. ATP + gamma-L-Glutamyl-L-cysteine + Glycine <=> ADP + Orthophosphate + Glutathione (R00497, EC 6.3.2.3). Catalysed by glutathione synthase: gss (111837007).

Reaction sequence 11 (genes listed for only part of it):
1) D-Glucose 1-phosphate => UDP-glucose. UTP + D-Glucose 1-phosphate <=> Diphosphate + UDP-glucose (R00289, EC 2.7.7.9). Catalysed by UTP--glucose-1-phosphate uridylyltransferase: 111850772, ugp2b (111859573).
2) UDP-glucose => UDP-glucuronate. UDP-glucose + H2O + 2 NAD+ <=> UDP-glucuronate + 2 NADH + 2 H+ (R00286, EC 1.1.1.22). Catalysed by UDPglucose 6-dehydrogenase: 111853025, ugdh (111853079).
3) UDP-glucuronate => beta-D-Glucuronoside. UDP-glucuronate + ROH <=> UDP + beta-D-Glucuronoside (R01383, EC 2.4.1.17). Catalysed by glucuronosyltransferase: 111839405, 111839406, 111839733, 111841104, 111841106, 111858344.
4) beta-D-Glucuronoside => D-Glucuronate. H2O + beta-D-Glucuronoside <=> D-Glucuronate + Alcohol (R01478, EC 3.2.1.31). Catalysed by beta-glucuronidase: gusb (111854711).
5) D-Glucuronate => L-Gulonate. L-Gulonate + NADP+ <=> D-Glucuronate + NADPH + H+ (R01481, EC 1.1.1.2). Catalysed by alcohol dehydrogenase (NADP+): akr1a1b (111834770), akr1a1a (111856600).
6) L-Gulonate => L-Gulono-1,4-lactone. L-Gulono-1,4-lactone + H2O <=> L-Gulonate (R02933, EC 3.1.1.17). Catalysed by gluconolactonase: rgn (111838244).
7) L-Gulono-1,4-lactone => Ascorbate. Reaction R03184 then R00647 or R10053. No gene is listed for this step.

Reaction sequence 12:
1) L-Glutamine => Carbamoyl phosphate. 2 ATP + L-Glutamine + HCO3- + H2O <=> 2 ADP + Orthophosphate + L-Glutamate + Carbamoyl phosphate (R00575, EC 6.3.5.5). Catalysed by carbamoyl-phosphate synthase / aspartate carbamoyltransferase / dihydroorotase: cad (111854017).
2) Carbamoyl phosphate => N-Carbamoyl-L-aspartate. Carbamoyl phosphate + L-Aspartate <=> Orthophosphate + N-Carbamoyl-L-aspartate (R01397, EC 2.1.3.2). Catalysed by carbamoyl-phosphate synthase / aspartate carbamoyltransferase / dihydroorotase: cad.
3) N-Carbamoyl-L-aspartate => (S)-Dihydroorotate. (S)-Dihydroorotate + H2O <=> N-Carbamoyl-L-aspartate (R01993, EC 3.5.2.3). Catalysed by carbamoyl-phosphate synthase / aspartate carbamoyltransferase / dihydroorotase: cad.
4) (S)-Dihydroorotate => Orotate. (S)-Dihydroorotate + Quinone <=> Orotate + Hydroquinone (R01868, EC 1.3.5.2). Catalysed by dihydroorotate dehydrogenase: dhodh (111833013), 111857430.
5) Orotate + 5-Phospho-alpha-D-ribose 1-diphosphate => Orotidine 5'-phosphate. Orotidine 5'-phosphate + Diphosphate <=> Orotate + 5-Phospho-alpha-D-ribose 1-diphosphate (R01870, EC 2.4.2.10). Catalysed by uridine monophosphate synthetase: umps (111848124).
6) Orotidine 5'-phosphate => UMP. Orotidine 5'-phosphate <=> UMP + CO2 (R00965, EC 4.1.1.23). Catalysed by uridine monophosphate synthetase: umps.

Reaction sequence 13 (genes listed for only part of it):
1) L-Glutamyl-tRNA(Glu) => (S)-4-Amino-5-oxopentanoate. Reaction R04109. No gene is listed for this step.
2) (S)-4-Amino-5-oxopentanoate => 5-Aminolevulinate. Reaction R02272. No gene is listed for this step.
3) 5-Aminolevulinate => Porphobilinogen. Reaction R00036 (alad), as in step 2 of reaction sequence 1.
4) Porphobilinogen => Hydroxymethylbilane. Reaction R00084 (hmbs, 111846256), as in step 3 of reaction sequence 1.
5) Hydroxymethylbilane => Uroporphyrinogen III. Reaction R03165 (uros), as in step 4 of reaction sequence 1.
6) Uroporphyrinogen III => Coproporphyrinogen III. Reaction R03197 (urod), as in step 5 of reaction sequence 1.
7) Coproporphyrinogen III => Coproporphyrin III. Coproporphyrinogen III + 3 Oxygen <=> Coproporphyrin III + 3 Hydrogen peroxide (R04178, EC 1.3.3.15). Catalysed by protoporphyrinogen/coproporphyrinogen III oxidase: ppox.
8) Coproporphyrin III => Fe-coproporphyrin III. Fe-coproporphyrin III + 2 H+ <=> Coproporphyrin III + Fe2+ (R11329, EC 4.99.1.9). Catalysed by protoporphyrin/coproporphyrin ferrochelatase: fech.
9) Fe-coproporphyrin III => Heme. Reaction R11522. No gene is listed for this step.

Reaction sequence 14 (genes listed for only part of it):
1) L-Aspartate => Iminoaspartate. L-Aspartate + NAD+ <=> Iminoaspartate + NADH + H+ (R07410, EC 1.4.1.21). Catalysed by aspartate dehydrogenase: aspdh (111836844). Alternatively: L-Aspartate + NADP+ <=> Iminoaspartate + NADPH + H+ (R07407, EC 1.4.1.21). Catalysed by aspartate dehydrogenase: aspdh.
2) Iminoaspartate => Quinolinate. Reaction R04292. No gene is listed for this step.
3) Quinolinate => Nicotinate D-ribonucleotide. Reaction R03348 (qprt), as in step 7 of reaction sequence 2.
4) Nicotinate D-ribonucleotide => Deamino-NAD+. Reaction R03005 (nmnat1, 111840237, nmnat3, nmnat2, 111855645), as in step 8 of reaction sequence 2.
5) Deamino-NAD+ => NAD+. Reaction R00257 (nadsyn1), as in step 9 of reaction sequence 2.

Reaction sequence 15:
1) Octanoyl-[acp] => [Lipoyl-carrier protein E2]-N6-octanoyl-L-lysine. Octanoyl-[acp] + Lipoyl-carrier protein E2 <=> [Lipoyl-carrier protein E2]-N6-octanoyl-L-lysine + Acyl-carrier protein (R12427, EC 2.3.1.181). Catalysed by lipoyltransferase 1: lipt1.
2) [Lipoyl-carrier protein E2]-N6-octanoyl-L-lysine => Enzyme N6-(dihydrolipoyl)lysine. [Lipoyl-carrier protein E2]-N6-octanoyl-L-lysine + [Fe-S] cluster scaffold protein carrying a [4Fe-4S]2+ cluster + 2 S-Adenosyl-L-methionine + 2 Reduced [2Fe-2S] ferredoxin + 8 H+ <=> Enzyme N6-(dihydrolipoyl)lysine + [Fe-S] cluster scaffold protein + 2 Hydrogen sulfide + 4 Fe2+ + 2 L-Methionine + 2 5'-Deoxyadenosine + 2 Oxidized [2Fe-2S] ferredoxin (R12423, EC 2.8.1.8). Catalysed by lipoyl synthase: lias.
3) From the substrate of step 1: Octanoyl-[acp] => [Glycine cleavage system H]-N6-octanoyl-L-lysine. Reaction R12428 (lipt2), as in step 1 of reaction sequence 9.
4) [Glycine cleavage system H]-N6-octanoyl-L-lysine => Dihydrolipoylprotein. Reaction R12424 (lias), as in step 2 of reaction sequence 9.

Further reactions:
  L-Glutamate => L-Glutamyl-tRNA(Glu). tRNA(Glu) + L-Glutamate + ATP <=> L-Glutamyl-tRNA(Glu) + Diphosphate + AMP (R05578, EC 6.1.1.17). Catalysed by glutamyl-tRNA synthetase: ears2 (111837622); bifunctional glutamyl/prolyl-tRNA synthetase: eprs1 (111834068).
  Malonyl-[acp] methyl ester => 3-Ketoglutaryl-[acp] methyl ester. Malonyl-[acp] methyl ester + Malonyl-[acyl-carrier protein] <=> 3-Ketoglutaryl-[acp] methyl ester + CO2 + Acyl-carrier protein (R10115, EC 2.3.1.179). Catalysed by 3-oxoacyl-[acyl-carrier-protein] synthase II: oxsm (111842760).
  Glutaryl-[acp] methyl ester => 3-Ketopimeloyl-[acp] methyl ester. Glutaryl-[acp] methyl ester + Malonyl-[acyl-carrier protein] <=> 3-Ketopimeloyl-[acp] methyl ester + CO2 + Acyl-carrier protein (R10119, EC 2.3.1.179). Catalysed by 3-oxoacyl-[acyl-carrier-protein] synthase II: oxsm.
  Riboflavin => FMN. ATP + Riboflavin <=> ADP + FMN (R00549, EC 2.7.1.26). Catalysed by riboflavin kinase: rfk (111839342).
  FMN => FAD. ATP + FMN <=> Diphosphate + FAD (R00161, EC 2.7.7.2). Catalysed by FAD synthetase: flad1 (111840914).
  5-Methoxy-2-methyl-3-(all-trans-polyprenyl)benzene-1,4-diol => 3-Demethylubiquinol. 5-Methoxy-2-methyl-3-(all-trans-polyprenyl)benzene-1,4-diol + Reduced acceptor + Oxygen <=> 3-Demethylubiquinol + Acceptor + H2O (R12067, EC 1.14.99.60). Catalysed by 3-demethoxyubiquinol 3-hydroxylase: coq7.
  Cob(II)yrinate a,c diamide => Adenosyl cobyrinate a,c diamide. 2 ATP + 2 Cob(II)yrinate a,c diamide + [Reduced NADPH---hemoprotein reductase] <=> 2 Triphosphate + 2 Adenosyl cobyrinate a,c diamide + [Oxidized NADPH---hemoprotein reductase] (R12184, EC 2.5.1.17). Catalysed by cob(I)alamin adenosyltransferase: mmab (111854870).
  D-Fructose 6-phosphate => D-Mannose 6-phosphate. D-Mannose 6-phosphate <=> D-Fructose 6-phosphate (R00772, EC 5.3.1.8). Catalysed by mannose-6-phosphate isomerase: mpi (111857405).
  D-Mannose 6-phosphate <=> D-Mannose 1-phosphate (R01818, EC 5.4.2.8). Catalysed by phosphomannomutase: pmm2 (111839906), pmm1 (111845200).
  D-Mannose 1-phosphate => GDP-mannose. GTP + D-Mannose 1-phosphate <=> Diphosphate + GDP-mannose (R00885, EC 2.7.7.13). Catalysed by mannose-1-phosphate guanylyltransferase: gmppb (111843614), gmppaa (111858329).
  Dihydropteroate => Dihydrofolate. ATP + Dihydropteroate + L-Glutamate <=> ADP + Orthophosphate + Dihydrofolate (R02237, EC 6.3.2.17). Catalysed by folylpolyglutamate synthase: fpgs (111857340), 111858731.
  Dihydrofolate <=> Tetrahydrofolate. Tetrahydrofolate + NAD+ <=> Dihydrofolate + NADH + H+ (R00936, EC 1.5.1.3). Catalysed by dihydrofolate reductase: 111838706, dhfr (111857770).
  Dihydrofolate <=> Tetrahydrofolate. Tetrahydrofolate + NADP+ <=> Dihydrofolate + NADPH + H+ (R00939, EC 1.5.1.3). Catalysed by dihydrofolate reductase: 111838706, dhfr.
  2-Oxo-3-hydroxy-4-phosphobutanoate <=> O-Phospho-4-hydroxy-L-threonine. O-Phospho-4-hydroxy-L-threonine + 2-Oxoglutarate <=> 2-Oxo-3-hydroxy-4-phosphobutanoate + L-Glutamate (R05085, EC 2.6.1.52). Catalysed by phosphoserine aminotransferase: psat1 (111839284).
  Pyridoxine phosphate => Pyridoxal phosphate. Pyridoxine phosphate + Oxygen <=> Hydrogen peroxide + Pyridoxal phosphate (R00278, EC 1.4.3.5). Catalysed by pyridoxamine 5'-phosphate oxidase: pnpo (111845178).
  Thiamin monophosphate => Thiamine. Thiamin monophosphate + H2O <=> Thiamine + Orthophosphate (R02135, EC 3.1.3.1). Catalysed by alkaline phosphatase: 111836553, alpi.1 (111848159), alp3 (111849012), alpl (111852058), 111859173.
  Thiamine => Thiamin diphosphate. ATP + Thiamine <=> AMP + Thiamin diphosphate (R00619, EC 2.7.6.2). Catalysed by thiamine pyrophosphokinase: tpk1 (111835765).
  L-Valine <=> 3-Methyl-2-oxobutanoic acid. L-Valine + 2-Oxoglutarate <=> 3-Methyl-2-oxobutanoic acid + L-Glutamate (R01214, EC 2.6.1.42). Catalysed by branched-chain amino acid aminotransferase: 111836832, bcat1 (111846502).
  3-Aminopropanal => beta-Alanine. 3-Aminopropanal + NAD+ + H2O <=> beta-Alanine + NADH + H+ (R00904, EC 1.2.1.3). Catalysed by aldehyde dehydrogenase (NAD+): aldh16a1 (111836929), aldh2 (111850581), 111852947, 111860935, 111861188.
  7,8-Dihydroneopterin 3'-triphosphate => 7,8-Dihydroneopterin. 7,8-Dihydroneopterin 3'-triphosphate + 3 H2O <=> 7,8-Dihydroneopterin + 3 Orthophosphate (R04620, EC 3.1.3.1). Catalysed by alkaline phosphatase: 111836553, alpi.1, alp3, alpl, 111859173.
  Phylloquinol => Vitamin K1 epoxide. Gla protein + Vitamin K1 epoxide + H2O <=> Gla protein precursor + Phylloquinol + CO2 + Oxygen (R05144, EC 4.1.1.90). Catalysed by vitamin K-dependent gamma-carboxylase: ggcx (111849976).
  Vitamin K1 epoxide => Phylloquinone. Phylloquinone + Oxidized dithiothreitol + H2O <=> Vitamin K1 epoxide + Dithiothreitol (R03511, EC 1.17.4.4). Catalysed by vitamin-K-epoxide reductase (warfarin-sensitive): vkorc1 (111836830), vkorc1l1 (111854712), 111859697.
  Phylloquinone => Phylloquinol. Phylloquinone + NADH + H+ <=> Phylloquinol + NAD+ (R03816, EC 1.6.5.2). Catalysed by NAD(P)H dehydrogenase (quinone): nqo1 (111848046).
  Heme => Heme O. Heme + H2O + trans,trans-Farnesyl diphosphate <=> Heme O + Diphosphate (R07411, EC 2.5.1.141). Catalysed by heme o synthase: cox10 (111846633).
  Heme O => Heme A. Heme O + H2O + 2 Acceptor <=> Heme A + 2 Reduced acceptor (R07412, EC 1.17.99.9). Catalysed by heme a synthase: cox15 (111849551).
  GTP => 7,8-Dihydroneopterin 3'-triphosphate. GTP + H2O <=> 7,8-Dihydroneopterin 3'-triphosphate + Formate (R00424, EC 3.5.4.16). Catalysed by GTP cyclohydrolase IA: gch2 (111840000), 111858284, 111859966.
  7,8-Dihydroneopterin 3'-triphosphate => 6-Pyruvoyltetrahydropterin. 7,8-Dihydroneopterin 3'-triphosphate <=> 6-Pyruvoyltetrahydropterin + Triphosphate (R04286, EC 4.2.3.12). Catalysed by 6-pyruvoyltetrahydropterin/6-carboxytetrahydropterin synthase: pts (111856916).
  6-Pyruvoyltetrahydropterin => Tetrahydrobiopterin. Tetrahydrobiopterin + 2 NADP+ <=> 6-Pyruvoyltetrahydropterin + 2 NADPH + 2 H+ (R08208, EC 1.1.1.153). Catalysed by sepiapterin reductase: spra (111843790).
  Menaquinol => 2,3-Epoxymenaquinone. 2,3-Epoxymenaquinone + Gla protein + H2O <=> Menaquinol + Gla protein precursor + CO2 + Oxygen (R09991, EC 4.1.1.90). Catalysed by vitamin K-dependent gamma-carboxylase: ggcx.
  2,3-Epoxymenaquinone => Menaquinone. 2,3-Epoxymenaquinone + Dithiothreitol <=> Menaquinone + Oxidized dithiothreitol + H2O (R09992, EC 1.17.4.4). Catalysed by vitamin-K-epoxide reductase (warfarin-sensitive): vkorc1, vkorc1l1, 111859697.
  Menaquinone => Menaquinol. Menaquinone + H+ + NADH <=> Menaquinol + NAD+ (R02964, EC 1.6.5.2). Catalysed by NAD(P)H dehydrogenase (quinone): nqo1.
  NAD+ => NADP+. ATP + NAD+ <=> ADP + NADP+ (R00104, EC 2.7.1.23). Catalysed by NAD+ kinase: nadka (111834384), nadk2 (111842009), nadkb (111850483).
  Dihydrofolate <=> Folate. Dihydrofolate + NAD+ <=> Folate + NADH + H+ (R02235, EC 1.5.1.3). Catalysed by dihydrofolate reductase: 111838706, dhfr.
  Folate => Tetrahydrofolate. Tetrahydrofolate + 2 NAD+ <=> Folate + 2 NADH + 2 H+ (R00937, EC 1.5.1.3). Catalysed by dihydrofolate reductase: 111838706, dhfr.
  Tetrahydrofolate <=> THF-L-glutamate. ATP + Tetrahydrofolate + L-Glutamate <=> ADP + Orthophosphate + THF-L-glutamate (R00942, EC 6.3.2.17). Catalysed by folylpolyglutamate synthase: fpgs, 111858731.
  Folate => Tetrahydrofolate. Tetrahydrofolate + 2 NADP+ <=> Folate + 2 NADPH + 2 H+ (R00940, EC 1.5.1.3). Catalysed by dihydrofolate reductase: 111838706, dhfr.
  Dihydrofolate <=> Folate. Dihydrofolate + NADP+ <=> Folate + NADPH + H+ (R02236, EC 1.5.1.3). Catalysed by dihydrofolate reductase: 111838706, dhfr.
  Enzyme N6-(dihydrolipoyl)lysine <=> Enzyme N6-(lipoyl)lysine. Enzyme N6-(dihydrolipoyl)lysine + NAD+ <=> Enzyme N6-(lipoyl)lysine + NADH + H+ (R07618, EC 1.8.1.4). Catalysed by dihydrolipoyl dehydrogenase: dld (111857772).
  beta-Carotene => Retinal. beta-Carotene + Oxygen <=> 2 Retinal (R00032, EC 1.13.11.63). Catalysed by beta-carotene 15,15'-dioxygenase: bco1l (111833019), bco1 (111833024).
  Pyridoxal <=> Pyridoxal phosphate. Pyridoxal phosphate + H2O <=> Pyridoxal + Orthophosphate (R00173, EC 3.1.3.74). Catalysed by pyridoxal phosphatase: pdxp (111839313); pyridoxal phosphate phosphatase PHOSPHO2: phospho2 (111841018).
  Pyridoxal <=> Pyridoxal phosphate. ATP + Pyridoxal <=> ADP + Pyridoxal phosphate (R00174, EC 2.7.1.35). Catalysed by pyridoxine kinase: pdxk (111834058).
  L-Methionine => S-Adenosyl-L-methionine. Orthophosphate + Diphosphate + S-Adenosyl-L-methionine <=> ATP + L-Methionine + H2O (R00177, EC 2.5.1.6). Catalysed by S-adenosylmethionine synthetase: mat2a (111835596), mat2al (111836114), mat1a (111848423), mat2b (111850861).
  Cob(I)alamin => Cobamide coenzyme. ATP + Cob(I)alamin <=> Triphosphate + Cobamide coenzyme (R01492, EC 2.5.1.17). Catalysed by cob(I)alamin adenosyltransferase: mmab.
  Pyridoxine <=> Pyridoxine phosphate. ATP + Pyridoxine <=> ADP + Pyridoxine phosphate (R01909, EC 2.7.1.35). Catalysed by pyridoxine kinase: pdxk.
  Pyridoxine <=> Pyridoxine phosphate. Pyridoxine + Orthophosphate <=> Pyridoxine phosphate + H2O (R01911, EC 3.1.3.74). Catalysed by pyridoxal phosphatase: pdxp; pyridoxal phosphate phosphatase PHOSPHO2: phospho2.
  Retinol <=> Retinal. Retinol + NAD+ <=> Retinal + NADH + H+ (R02124, EC 1.1.1.105). Catalysed by all-trans-retinol dehydrogenase (NAD+): sdr16c5b (111847229), sdr16c5a (111852572), 111854019.
  3-(4-Hydroxyphenyl)pyruvate => Homogentisate. 3-(4-Hydroxyphenyl)pyruvate + Oxygen <=> Homogentisate + CO2 (R02521, EC 1.13.11.27). Catalysed by 4-hydroxyphenylpyruvate dioxygenase: hpdb (111839213), hpda (111854759).
  L-Cysteine => [Enzyme]-S-sulfanylcysteine. [Enzyme]-cysteine + L-Cysteine <=> [Enzyme]-S-sulfanylcysteine + L-Alanine (R07460, EC 2.8.1.7). Catalysed by cysteine desulfurase: nfs1 (111857240).
  Retinol <=> Retinal. Retinol + NADP+ <=> Retinal + NADPH + H+ (R08379, EC 1.1.1.300). Catalysed by short-chain dehydrogenase/reductase 3: dhrs3b (111852055), dhrs3a (111859170); retinol dehydrogenase 12: 111837162, 111838435, 111845732, 111854295, rdh12 (111856206); retinol dehydrogenase 13: rdh13 (111836935).
  7,8-Dihydrobiopterin => Tetrahydrobiopterin. Tetrahydrobiopterin + NADP+ <=> 7,8-Dihydrobiopterin + NADPH + H+ (R11765, EC 1.5.1.3). Catalysed by dihydrofolate reductase: 111838706, dhfr.
  THF-polyglutamate <=> THF-polyglutamate. ATP + THF-polyglutamate(n) + L-Glutamate <=> ADP + Orthophosphate + THF-polyglutamate(n+1) (R04241, EC 6.3.2.17). Catalysed by folylpolyglutamate synthase: fpgs, 111858731.
  THF-polyglutamate => Tetrahydrofolate. THF-polyglutamate + (n-1) H2O <=> Tetrahydrofolate + (n-1) L-Glutamate (R04242, EC 3.4.19.9). Catalysed by gamma-glutamyl hydrolase: ggh (111834805), 111837171, gghl (111857520).

The pathway described above: Biosynthesis of cofactors - Paramormyrops kingsleyae
KEGG pathway pki01240
Class: Pathway map

Modules complete in this genome:
  Ubiquinone biosynthesis, eukaryotes, 4-hydroxybenzoate + polyprenyl-PP => ubiquinone (M00128)
  Adenine ribonucleotide biosynthesis, IMP => ADP,ATP (M00049)
  Pyrimidine ribonucleotide biosynthesis, UMP => UDP/UTP,CDP/CTP (M00052)
  C1-unit interconversion, eukaryotes (M00141)
  Glutathione biosynthesis, glutamate => glutathione (M00118)
  Coenzyme A biosynthesis, pantothenate => CoA (M00120)
  Heme biosynthesis, animals and fungi, glycine => heme (M00868)
  Tetrahydrobiopterin biosynthesis, GTP => BH4 (M00842)
  Lipoic acid biosynthesis, eukaryotes, octanoyl-ACP => dihydrolipoyl-H (M00882)
  Lipoic acid biosynthesis, animals and bacteria, octanoyl-ACP => dihydrolipoyl-H => dihydrolipoyl-E2 (M00883)
  Molybdenum cofactor biosynthesis, GTP => molybdenum cofactor (M00880)
  NAD biosynthesis, tryptophan => quinolinate => NAD (M00912)
